AGORA2 Comamonas testosteroni NBRC 100989: genome-scale metabolic model of Comamonas testosteroni NBRC 100989 (version 2.01)
AGORA2 reconstructs the metabolism of human-associated microbes: drafts from KBase/ModelSEED refined with the DEMETER pipeline (Heinken et al. 2023, PMID 36658342).

The model has 1509 reactions, 1346 metabolites and 911 genes. Metabolites by compartment: cytosol 1064, extracellular space 141, periplasm 141.

Subsystems (reactions, genes):
- Transport, periplasmatic: 292, 0
- Glycerophospholipid metabolism: 178, 21
- Exchange/demand reaction: 156, 107
- Fatty acid synthesis: 127, 65
- Nucleotide interconversion: 59, 37
- Valine, leucine, and isoleucine metabolism: 34, 63
- Vitamin B12 metabolism: 31, 32
- Lipopolysaccharide biosynthesis: 30, 13
- Folate metabolism: 24, 21
- Reactions with no subsystem: 24, 12
- Glycolysis/gluconeogenesis: 23, 37
- Cell wall biosynthesis: 22, 19
- Glyoxylate and dicarboxylate metabolism: 20, 23
- Glycine, serine, alanine, and threonine metabolism: 20, 25
- Citric acid cycle: 19, 22
- Arginine and proline metabolism: 18, 30
- Methionine and cysteine metabolism: 18, 24
- Peptide metabolism: 18, 4
- Histidine metabolism: 18, 18
- Terpenoid backbone biosynthesis: 18, 11
- Phenylalanine metabolism: 17, 20
- NAD metabolism: 16, 18
- Pyruvate metabolism: 15, 33
- Ubiquinone and other terpenoid-quinone biosynthesis: 14, 6
- Vitamin B2 metabolism: 14, 12
- Pentose phosphate pathway: 13, 12
- Pyrimidine catabolism: 13, 10
- Vitamin B6 metabolism: 12, 13
- Propanoate metabolism: 12, 36
- Tryptophan metabolism: 12, 31
- Purine synthesis: 12, 10
- Lysine metabolism: 11, 12
- CoA synthesis: 11, 10
- Thiamine metabolism: 11, 13
- Alanine and aspartate metabolism: 10, 19
- Tyrosine metabolism: 9, 11
- Fatty acid oxidation: 9, 21
- Pyrimidine synthesis: 9, 20
- Heme synthesis: 9, 10
- Butanoate metabolism: 8, 27
- Glutathione metabolism: 8, 11
- Urea cycle: 8, 11
- Sulfur metabolism: 7, 10
- Drug metabolism: 7, 1
- Aminosugar metabolism: 7, 7
- Purine catabolism: 6, 16
- Glutamate metabolism: 6, 7
- Benzoate degradation: 5, 10
- Ascorbate and aldarate metabolism: 5, 4
- Beta-alanine metabolism: 5, 5
- Fructose and mannose metabolism: 5, 7
- Nitrogen metabolism: 5, 3
- Unassigned: 5, 4
- Pentose and glucuronate interconversions: 4, 5
- Biotin metabolism: 4, 4
- Cholesterol metabolism: 4, 3
- Nucleotide salvage pathway: 3, 4
- Naphthalene degradation: 3, 3
- Inositol phosphate metabolism: 3, 1
- ROS detoxification: 3, 10
- Polycyclic aromatic hydrocarbon degradation: 2, 3
- Nucleotide sugar metabolism: 2, 3
- Galactose metabolism: 2, 2
- tRNA Charging: 2, 2
- Tetrahydrobiopterin metabolism: 2, 2
- Others: 2, 4
- Carbon fixation pathways in prokaryotes: 1, 18
- Aminobenzoate degradation: 1, 1
- Miscellaneous: 1, 1
- Biosynthesis of siderophore group nonribosomal peptides: 1, 2
- Starch and sucrose metabolism: 1, 1
- Aminophosphonate metabolism: 1, 1
- Oxidative phosphorylation: 1, 1
- Selenoamino acid metabolism: 1, 1